One subsystem of AGORA2 Lachnoclostridium nov ERR1022388, a genome-scale metabolic model of Lachnoclostridium nov ERR1022388, version 2.01: 15 reactions and 28 genes.
Reactions are grouped by the subsystem they have in other AGORA2 strains.

reaction | equation | compartment | EC | gene rule | PMID
Deoxyribokinase | ATP + 2-deoxy-D-ribose => 2-deoxy-D-ribose 5-phosphate(2-) + ADP + H+ | cytoplasm | 2.7.1.15 | ERR1022388.contigs.RAST.CDS.2391 or ERR1022388.contigs.RAST.CDS.1911 | -
2-Deoxy-D-ribose-5-phosphate acetaldehyde-lyase | 2-deoxy-D-ribose 5-phosphate(2-) <=> Acetaldehyde + Glyceraldehyde 3-phosphate | cytoplasm | 4.1.2.4 | ERR1022388.contigs.RAST.CDS.29 | -
2-dehydro-3-deoxy-D-gluconate-6-phosphate | 2-Dehydro-3-deoxy-D-gluconate 6-phosphate <=> Glyceraldehyde 3-phosphate + Pyruvate | cytoplasm | 4.1.2.14 | ERR1022388.contigs.RAST.CDS.683 and ERR1022388.contigs.RAST.CDS.683 | -
Transaldolase | Glyceraldehyde 3-phosphate + Sedoheptulose 7-phosphate <=> D-Erythrose 4-phosphate + D-Fructose 6-phosphate | cytoplasm | 2.2.1.2 | ERR1022388.contigs.RAST.CDS.2614 | -
Sedoheptulose 1,7-bisphosphate D-glyceraldehyde-3-phosphate-lyase | Sedoheptulose 1,7-bisphosphate <=> Dihydroxyacetone phosphate + D-Erythrose 4-phosphate | cytoplasm | 4.1.2.13 | ERR1022388.contigs.RAST.CDS.1731 or ERR1022388.contigs.RAST.CDS.1845 or ERR1022388.contigs.RAST.CDS.1733 or ERR1022388.contigs.RAST.CDS.1987 or ERR1022388.contigs.RAST.CDS.1696 | -
Transketolase | D-Erythrose 4-phosphate + D-xylulose 5-phosphate(2-) <=> D-Fructose 6-phosphate + Glyceraldehyde 3-phosphate | cytoplasm | 2.2.1.1 | ERR1022388.contigs.RAST.CDS.34 or ERR1022388.contigs.RAST.CDS.1811 or ERR1022388.contigs.RAST.CDS.1687 or ERR1022388.contigs.RAST.CDS.1754 or ERR1022388.contigs.RAST.CDS.1810 or ERR1022388.contigs.RAST.CDS.1755 or ERR1022388.contigs.RAST.CDS.1686 or ERR1022388.contigs.RAST.CDS.33 | -
Transketolase | alpha-D-Ribose 5-phosphate + D-xylulose 5-phosphate(2-) <=> Glyceraldehyde 3-phosphate + Sedoheptulose 7-phosphate | cytoplasm | 2.2.1.1 | ERR1022388.contigs.RAST.CDS.1687 or ERR1022388.contigs.RAST.CDS.1811 or ERR1022388.contigs.RAST.CDS.34 or ERR1022388.contigs.RAST.CDS.1754 or ERR1022388.contigs.RAST.CDS.33 or ERR1022388.contigs.RAST.CDS.1686 or ERR1022388.contigs.RAST.CDS.1755 or ERR1022388.contigs.RAST.CDS.1810 | -
ATPSedoheptulose 7-phosphate 1-phosphotransferase | ATP + Sedoheptulose 7-phosphate => ADP + H+ + Sedoheptulose 1,7-bisphosphate | cytoplasm | 2.7.1.11 | ERR1022388.contigs.RAST.CDS.2012 | -
2-Deoxy-D-Ribose 1-Phosphate 1, 5-Phosphomutase Ec:5.4.2.7 | 2-Deoxy-D-ribose 1-phosphate <=> 2-deoxy-D-ribose 5-phosphate(2-) | cytoplasm | 5.4.2.7 | ERR1022388.contigs.RAST.CDS.1303 | -
Phosphopentomutase | alpha-D-Ribose 1-phosphate <=> alpha-D-Ribose 5-phosphate | cytoplasm | 5.4.2.-, 5.4.2.2, 5.4.2.7 | ERR1022388.contigs.RAST.CDS.1303 | -
Phosphoribosylpyrophosphate Synthetase | ATP + alpha-D-Ribose 5-phosphate <=> AMP + H+ + 5-Phospho-alpha-D-ribose 1-diphosphate | cytoplasm | 2.7.6.1 | ERR1022388.contigs.RAST.CDS.2506 or ERR1022388.contigs.RAST.CDS.1907 | -
Ribose-5-Phosphate Isomerase | alpha-D-Ribose 5-phosphate <=> D-ribulose 5-phosphate(2-) | cytoplasm | 5.3.1.6 | ERR1022388.contigs.RAST.CDS.2524 or ERR1022388.contigs.RAST.CDS.1978 | -
Ribulose 5-Phosphate 3-Epimerase | D-ribulose 5-phosphate(2-) <=> D-xylulose 5-phosphate(2-) | cytoplasm | 5.1.3.1 | ERR1022388.contigs.RAST.CDS.2376 or ERR1022388.contigs.RAST.CDS.834 | -
Ribokinase | ATP + D-ribose => ADP + H+ + alpha-D-Ribose 5-phosphate | cytoplasm | 2.7.1.15 | ERR1022388.contigs.RAST.CDS.1911 or ERR1022388.contigs.RAST.CDS.2391 | -
Xylulokinase | ATP + D-xylulose => ADP + H+ + D-xylulose 5-phosphate(2-) | cytoplasm | 2.7.1.17 | ERR1022388.contigs.RAST.CDS.2001 or ERR1022388.contigs.RAST.CDS.2377 | -

Subsystem: Pentose phosphate pathway